One subsystem of 2014_11_19_rxnset (marichards/methanococcus), a genome-scale metabolic model of an organism or community that the file does not name: 19 reactions and 17 genes.
The model file names no subsystems; reactions are grouped by the subsystem or pathway that their identifiers have in BiGG, VMH, KEGG or MetaCyc, so a group may be only a fragment of its pathway.

1. L-Aspartate:2-oxoglutarate aminotransferase, EC 2.6.1.57, 2.6.1.78
   Oxaloacetate + Pretyrosine <-> L-Aspartate + Prephenate  (cytosol)
   Genes: mmp1072 or mmp1527

2. Prephenate hydro-lyase (decarboxylating), EC 4.2.1.51, 4.2.1.91
   H + Prephenate -> CO2 + H2O + Phenylpyruvate  (cytosol)
   Genes: mmp1528

3. Prephenate:NADP+ oxidoreductase(decarboxylating), EC 1.3.1.13, 1.3.1.43
   NADP + Prephenate -> CO2 + NADPH + p-hydroxyphenylpyruvate  (cytosol)
   Genes: mmp1514

4. Prephenate:NAD+ oxidoreductase(decarboxylating), EC 1.3.1.12, 1.3.1.43, 1.3.1.52
   NAD + Prephenate -> CO2 + NADH + p-hydroxyphenylpyruvate  (cytosol)
   Genes: mmp1514

5. ATP:shikimate 3-phosphotransferase, EC 2.7.1.71
   ATP + Shikimate <-> ADP + 3-phosphoshikimate  (cytosol)
   Genes: mmp0320

6. Phosphoenolpyruvate:3-phosphoshikimate, EC 2.5.1.19
   Phosphoenolpyruvate + 3-phosphoshikimate <-> H + Phosphate + 5-O-1-Carboxyvinyl-3-phosphoshikimate  (cytosol)
   Genes: mmp1205

7. 5-O-(1-Carboxyvinyl)-3-phosphoshikimate phosphate-lyase, EC 4.2.3.5
   5-O-1-Carboxyvinyl-3-phosphoshikimate -> H + Phosphate + Chorismate  (cytosol)
   Genes: mmp1333

8. Chorismate pyruvate-lyase (amino-accepting), EC 4.1.3.27
   NH3 + Chorismate -> H + H2O + Pyruvate + Anthranilate  (cytosol)
   Genes: mmp1006 and mmp1005

9. N-(5-Phospho-D-ribosyl)anthranilate:pyrophosphate, EC 2.4.2.18
   PRPP + Anthranilate -> PPi + N-5-phosphoribosyl-anthranilate  (cytosol)
   Genes: mmp1007

10. N-(5-Phospho-beta-D-ribosyl)anthranilate ketol-isomerase, EC 5.3.1.24
   N-5-phosphoribosyl-anthranilate <-> 1-2-carboxyphenylamino-1-deoxyribulose_5-phosphate  (cytosol)
   Genes: mmp1004

11. 1-(2-Carboxyphenylamino)-1-deoxy-D-ribulose-5-phosphate, EC 4.1.1.48
   H + 1-2-carboxyphenylamino-1-deoxyribulose_5-phosphate -> CO2 + H2O + Indoleglycerol_phosphate  (cytosol)
   Genes: mmp1008

12. (1S,2R)-1-C-(indol-3-yl)glycerol 3-phosphate, EC 4.1.2.8, 4.2.1.20
   Indoleglycerol_phosphate <-> Glyceraldehyde3-phosphate + indol  (cytosol)
   Genes: mmp1002 and mmp1003

13. L-Serine hydro-lyase (adding indoleglycerol-phosphate), EC 4.2.1.20
   L-Serine + indol -> H2O + L-Tryptophan  (cytosol)
   Genes: mmp1002 and mmp1003

14. Chorismate pyruvate-lyase (amino-accepting), EC 4.1.3.27
   L-Glutamine + Chorismate -> H + L-Glutamate + Pyruvate + Anthranilate  (cytosol)
   Genes: mmp1006 and mmp1005

15. Chorismate pyruvatemutase, EC 5.4.99.5
   Chorismate -> Prephenate  (cytosol)

16. Shikimate:NADP+ 5-oxidoreductase, EC 1.1.1.25, 1.1.1.282
   NADP + Shikimate <-> H + NADPH + 3-Dehydroshikimate  (cytosol)
   Genes: mmp0936

17. Phosphoenolpyruvate:D-erythrose-4-phosphate, EC 2.5.1.54, 4.1.2.15
   H2O + Phosphoenolpyruvate + D-Erythrose4-phosphate -> H + DAHP + Phosphate  (cytosol)
   Genes: mmp1528

18. 2-Dehydro-3-deoxy-D-arabino-heptonate 7-phosphate phosphate-lyase, EC 4.2.3.4, 4.6.1.3
   DAHP -> H + 5-Dehydroquinate + Phosphate  (cytosol)
   Genes: mmp0006

19. 3-Dehydroquinate hydro-lyase, EC 4.2.1.10
   5-Dehydroquinate -> H2O + 3-Dehydroshikimate  (cytosol)
   Genes: mmp1394

Subsystem: Phenylalanine, tyrosine and tryptophan biosynthesis